AGORA2 Escherichia coli KTE42: Reactions with no subsystem
Organism: Escherichia coli KTE42
38 reactions and 17 genes.

1. ATP synthase (four protons for one ATP), periplasmatic (ATPS4pp)
   ADP [cytosol] + 4 H+ [periplasm] + phosphate [cytosol] -> ATP [cytosol] + H2O [cytosol] + 3 H+ [cytosol]

2. cytochrome oxidase bd (ubiquinol-8: 2 protons), periplasmatic (CYTBDpp)
   2 H+ [cytosol] + 0.5 O2 [cytosol] + Ubiquinol-8 [cytosol] -> H2O [cytosol] + 2 H+ [periplasm] + Ubiquinone-8 [cytosol]

3. formate dehydrogenase (quinone-8: 2 protons), periplasmatic (FDH2pp)
   Formate [cytosol] + 3 H+ [cytosol] + Ubiquinone-8 [cytosol] -> CO2 [cytosol] + 2 H+ [periplasm] + Ubiquinol-8 [cytosol]

4. FMNH2-dependent monooxygenase (FDMO), EC 1.14.14.5
   Reduced FMN + Isethionic acid + O2 -> FMN + glycolaldehyde + H2O + H+ + Sulfite  (cytosol)
   Genes: WGE_RS14095 or WP_000056006.1
   MetaNetX MNXR82815

5. FMNH2-dependent monooxygenase (methanesulfonate) (FDMO2), EC 1.14.14.34, 1.14.14.5, 1.14.14.
   Reduced FMN + methanesulfonate + O2 -> formaldehyde + FMN + H2O + H+ + Sulfite  (cytosol)
   Genes: WGE_RS14095 or WP_000056006.1
   MetaNetX MNXR82816

6. FMNH2-dependent monooxygenase (ethanesulfonate) (FDMO3)
   ethanesulfonate + Reduced FMN + O2 -> Acetaldehyde + FMN + H2O + H+ + Sulfite  (cytosol)
   Genes: WGE_RS14095 or WP_000056006.1
   MetaNetX MNXR82817

7. FMNH2-dependent monooxygenase (butanesulfonate) (FDMO4), EC 1.14.14.5
   butanesulfonate + Reduced FMN + O2 -> Butanal + FMN + H2O + H+ + Sulfite  (cytosol)
   Genes: WGE_RS14095 or WP_000056006.1
   MetaNetX MNXR82818

8. FMN-dependent monooxygenase (hexanesulfonate) (FDMO5)
   Reduced FMN + hexanesulfonate + O2 -> FMN + H2O + H+ + hexanal + Sulfite  (cytosol)
   Genes: WGE_RS14095 or WP_000056006.1
   MetaNetX MNXR94327

9. FMNH2-dependent monooxygenase (sulfoacetate) (FDMO6)
   Reduced FMN + O2 + sulfoacetate -> FMN + glyoxylate + H2O + H+ + Sulfite  (cytosol)
   Genes: WP_000056006.1 or WGE_RS14095
   MetaNetX MNXR82820

10. Fe2 NAD oxidoreductase (FE2DH)
   2 Fe2+ + H+ + NAD+ <-> 2 Fe3+ + NADH  (cytosol)
   Genes: WGE_RS14715
   MetaNetX MNXR7459

11. bio1
   0.0030965 10-Formyltetrahydrofolate + 0.0030965 2-Demethylmenaquinone 8 + 0.0030965 5-Methyltetrahydrofolate + 0.0030965 acyl carrier protein + 0.025011 Peptidoglycan polymer (n subunits) + 0.0030965 Adenosylcobalamin + 0.42793 L-alanine + 0.0030965 S-Adenosyl-L-methionine + 0.2467 L-arginine + 0.20083 L-asparagine + 0.20083 L-aspartate + 40.1102 ATP + 0.0030965 calcium(2+) + 0.0030965 Chloride + 0.010648 cardiolipin (tetraoctadecanoyl, n-C18:0) + 0.010648 cardiolipin (14-methyl-hexadecanoyl, anteiso-C17) + 0.010648 cardiolipin (15-methyl-hexadecanoyl, iso-C17) + 0.0030965 CoA + 0.0030965 Co2+ + 0.025011 core oligosaccharide lipid A + 0.084104 CTP + 0.0030965 Cu2+ + 0.076147 L-cysteine + 0.015636 dATP + 0.016405 dCTP + 0.016405 dGTP + DNA replication + 0.02504 dTDP-L-rhamnose + 0.015636 dTTP + 0.0030965 FAD + 0.0030965 Fe2+ + 0.0030965 Fe3+ + 0.21909 L-glutamine + 0.21909 L-glutamate + 0.50987 Glycine + 0.0030965 Reduced glutathione + 0.13541 GTP + 35.5403 H2O + 0.079264 L-histidine + 0.2418 L-isoleucine + 0.0030965 potassium + 0.02504 KDO(2)-lipid IV(A) with laurate + 0.37539 L-leucine + 0.28544 L-lysine + 0.1278 L-methionine + 0.0030965 magnesium + 0.0030965 Mn2+ + 0.0030965 Menaquinone 8 + 0.0030965 NAD+ + 0.0030965 NADP+ + 0.010648 phosphatidylethanolamine (dioctadecanoyl, n-C18:0) + 0.010648 Phosphatidylethanolamine (14-methyl-hexadecanoyl, anteiso-C17) + 0.010648 Phosphatidylethanolamine (15-methyl-hexadecanoyl, iso-C17) + 0.010648 Phosphatidylglycerol (dioctadecanoyl, n-C18:0) + 0.010648 Phosphatidylglycerol (14-methyl-hexadecanoyl, anteiso-C17) + 0.010648 Phosphatidylglycerol (15-methyl-hexadecanoyl, iso-C17) + 0.15452 L-phenylalanine + 0.0030965 Protoheme + 0.18435 L-proline + Protein biosynthesis + 0.0030965 Putrescine + 0.0030965 Pyridoxal 5-phosphate + 0.0030965 Ubiquinone-8 + 0.0030965 Riboflavin + RNA transcription + 0.17946 L-serine + 0.0030965 Siroheme + 0.0030965 sulfate + 0.0030965 Spermidine + 0.0030965 5,6,7,8-Tetrahydrofolate + 0.0030965 Thiamine diphosphate + 0.21107 L-threonine + 0.047202 L-tryptophan + 0.12068 L-tyrosine + 0.025011 Undecaprenyl diphosphate + 0.090832 UTP + 0.35223 L-valine + 0.0030965 Zinc -> 0.025011 Peptidoglycan polymer (n-1 subunits) + 40 ADP + 0.0030965 apoprotein + Produced biomass + 0.0030965 Cobinamide + 0.0030965 5,6-Dimethylbenzimidazole + 40 H+ + 39.9969 phosphate + 0.4846 Diphosphate  (cytosol)

12. flavin reductase (NAD) (FLVRx), EC 1.5.1.36, 1.5.1.41
   H+ + NADH + Riboflavin -> NAD+ + Reduced riboflavin  (cytosol)
   Genes: WGE_RS16005
   MetaNetX MNXR82867

13. frdo (FRDO), EC 1.18.1.2
   Reduced ferredoxin + NADP+ -> Oxidized ferredoxin + H+ + NADPH  (cytosol)
   Genes: WP_000796332.1 or WP_001287026.1 or WGE_RS21200

14. hydrogen:ferredoxin oxidoreductase (HYD4), EC 1.12.7.2
   Reduced ferredoxin -> Oxidized ferredoxin + Hydrogen  (cytosol)

15. hydrogenase (ubiquinone-8: 2 protons), periplasmatic (HYD1pp)
   Hydrogen [cytosol] + 2 H+ [cytosol] + Ubiquinone-8 [cytosol] -> 2 H+ [periplasm] + Ubiquinol-8 [cytosol]

16. Hydrogenase (menaquinone8: 2 protons), periplasmatic (HYD2pp)
   Hydrogen [cytosol] + 2 H+ [cytosol] + Menaquinone 8 [cytosol] -> 2 H+ [periplasm] + Menaquinol 8 [cytosol]

17. Cytochrome oxidase, proton pump (Menaquinol), periplasmatic (CYOmqpp)
   4 H+ [cytosol] + Menaquinol 8 [cytosol] + 0.5 O2 [cytosol] -> H2O [cytosol] + 4 H+ [periplasm] + Menaquinone 8 [cytosol]

18. NADH dehydrogenase (menaquinone-8 & 0 protons) (NADH10), EC 1.6.5.3
   H+ + Menaquinone 8 + NADH -> Menaquinol 8 + NAD+  (cytosol)
   Genes: WGE_RS13265 or WP_000211045.1
   MetaNetX MNXR83428

19. cytochrome oxidase bd (menaquinol-8: 2 protons), periplasmatic (CYTBD2pp)
   2 H+ [cytosol] + Menaquinol 8 [cytosol] + 0.5 O2 [cytosol] -> H2O [cytosol] + 2 H+ [periplasm] + Menaquinone 8 [cytosol]

20. Dimethyl sulfoxide reductase (Menaquinol 8) (DMSOR1), EC 1.8.5.3
   Dimethyl sulfoxide + Menaquinol 8 -> Dimethyl sulfide + H2O + Menaquinone 8  (cytosol)
   Genes: WGE_RS14290 and WGE_RS14295 and WGE_RS14300
   MetaNetX MNXR26703

21. Dimethyl sulfoxide reductase (Menaquinol), periplasmatic (DMSORmqpp)
   Dimethyl sulfoxide [periplasm] + Menaquinol 8 [cytosol] -> Dimethyl sulfide [periplasm] + H2O [periplasm] + Menaquinone 8 [cytosol]

22. Ammonia-forming cytochrome c nitrite reductase, periplasmic (Menaquinol), periplasmatic (NO2rPmqpp)
   2 H+ [periplasm] + 3 Menaquinol 8 [cytosol] + Nitrite [periplasm] -> 2 H2O [periplasm] + 3 Menaquinone 8 [cytosol] + Ammonium [periplasm]

23. Nitrate reductase (Menaquinol-8), periplasmatic (NO3R2pp)
   2 H+ [cytosol] + Menaquinol 8 [cytosol] + Nitrate [cytosol] -> H2O [cytosol] + 2 H+ [periplasm] + Menaquinone 8 [cytosol] + Nitrite [cytosol]

24. Cytochrome c nitrite reductase (NTRIR5), EC 1.7.2.2
   6 Ferricytochrome c + 2 H2O + Ammonium <-> 6 Ferrocytochrome C + 8 H+ + Nitrite  (cytosol)
   Genes: WGE_RS20465
   MetaNetX MNXR93873

25. Respiratory nitrate reductase, periplasmic (Menaquinol), periplasmatic (NO3rPmqpp)
   Menaquinol 8 [cytosol] + Nitrate [periplasm] -> H2O [periplasm] + Menaquinone 8 [cytosol] + Nitrite [periplasm]

26. Ammonia-forming cytochrome c nitrite reductase, periplasmic (Ubiquinol), periplasmatic (NO2rPuqpp)
   2 H+ [periplasm] + Nitrite [periplasm] + 3 Ubiquinol-8 [cytosol] -> 2 H2O [periplasm] + Ammonium [periplasm] + 3 Ubiquinone-8 [cytosol]

27. Trimethylamine N-oxide reductase (menaquinol 8) (TMAOR1), EC 1.6.6.9
   H+ + Menaquinol 8 + Trimethylamine N-oxide -> H2O + Menaquinone 8 + trimethylamine  (cytosol)
   Genes: WGE_RS14290 and WGE_RS14295 and WGE_RS14300
   MetaNetX MNXR26708

28. Trimethylamine N-oxide reductase menaquinol 8 (extracellular) irreversible, periplasmatic (TMAOR1epp)
   H+ [periplasm] + Menaquinol 8 [cytosol] + Trimethylamine N-oxide [periplasm] -> H2O [periplasm] + Menaquinone 8 [cytosol] + trimethylamine [periplasm]

29. Trimethylamine N-oxide reductase demethylmenaquinol 8 (extracellular), periplasmatic (TMAOR2epp)
   2-Demethylmenaquinol 8 [cytosol] + H+ [periplasm] + Trimethylamine N-oxide [periplasm] <-> 2-Demethylmenaquinone 8 [cytosol] + H2O [periplasm] + trimethylamine [periplasm]

30. Hydrogenase (Demethylmenaquinone-8: 2 protons) (HYD3), EC 1.12.99.6
   2-Demethylmenaquinone 8 + Hydrogen -> 2-Demethylmenaquinol 8  (cytosol)
   Genes: (WGE_RS04180 or WGE_RS13905) and (WGE_RS13910 or WGE_RS04165)
   MetaNetX MNXR69268

31. Dimethyl sulfoxide reductase (Demethylmenaquinol 8) (DMSOR2), EC 1.8.5.3
   2-Demethylmenaquinol 8 + Dimethyl sulfoxide -> 2-Demethylmenaquinone 8 + Dimethyl sulfide + H2O  (cytosol)
   Genes: WGE_RS14300 and WGE_RS14290 and WGE_RS14295
   MetaNetX MNXR26772

32. NADH dehydrogenase (demethylmenaquinone-8 & 0 protons) (NADH9), EC 1.6.5.3
   2-Demethylmenaquinone 8 + H+ + NADH -> 2-Demethylmenaquinol 8 + NAD+  (cytosol)
   Genes: WP_000211045.1 or WGE_RS13265
   MetaNetX MNXR26765

33. Dimethyl sulfoxide reductase (2-demethylmenaquinone), periplasmatic (DMSORdmqpp)
   2-Demethylmenaquinol 8 [cytosol] + Dimethyl sulfoxide [periplasm] -> 2-Demethylmenaquinone 8 [cytosol] + Dimethyl sulfide [periplasm] + H2O [periplasm]

34. Trimethylamine N-oxide reductase (demethylmenaquinol 8) (TMAOR2), EC 1.6.6.9
   2-Demethylmenaquinol 8 + H+ + Trimethylamine N-oxide -> 2-Demethylmenaquinone 8 + H2O + trimethylamine  (cytosol)
   Genes: WGE_RS14290 and WGE_RS14295 and WGE_RS14300
   MetaNetX MNXR26771

35. NADH dehydrogenase (ubiquinone-8 ) (NADH5), EC 1.6.5.3
   H+ + NADH + Ubiquinone-8 -> NAD+ + Ubiquinol-8  (cytosol)
   Genes: WGE_RS13265 or WP_000211045.1
   MetaNetX MNXR83430

36. NADH dehydrogenase (ubiquinone-8 & 3.5 protons), periplasmatic (NADH6pp)
   4.5 H+ [cytosol] + NADH [cytosol] + Ubiquinone-8 [cytosol] -> 3.5 H+ [periplasm] + NAD+ [cytosol] + Ubiquinol-8 [cytosol]

37. Nitrate reductase (Ubiquinol-8), periplasmatic (NO3R1pp)
   2 H+ [cytosol] + Nitrate [cytosol] + Ubiquinol-8 [cytosol] -> H2O [cytosol] + 2 H+ [periplasm] + Nitrite [cytosol] + Ubiquinone-8 [cytosol]

38. Respiratory nitrate reductase, periplasmic (Ubiquinol), periplasmatic (NO3rPuqpp)
   Nitrate [periplasm] + Ubiquinol-8 [cytosol] -> H2O [periplasm] + Nitrite [periplasm] + Ubiquinone-8 [cytosol]